GCA_000010425.1 (dienerlab/2026_strain_course): L-methionine biosynthesis I
Organism: an organism or community that the file does not name
20 reactions and 8 genes.

1. Succinyl-CoA:L-homoserine O-succinyltransferase, EC 2.3.1.46
   Succinyl-CoA + L-Homoserine → CoA + O-Succinyl-L-homoserine  (cytosol)
   Genes: AP009256_1_1489

2. O-Succinyl-L-homoserine succinate-lyase (adding cysteine), EC 2.5.1.48
   H+ + Succinate + Cystathionine ⇌ L-Cysteine + O-Succinyl-L-homoserine  (cytosol)
   Genes: AP009256_1_431 or AP009256_1_508 or AP009256_1_526 or AP009256_1_618

3. L-Cysteine hydrogen-sulfide-lyase (deaminating; pyruvate-forming), EC 4.4.1.13
   H2O + L-Cysteine → H+ + Pyruvate + NH3 + H2S  (cytosol)
   Genes: AP009256_1_1214 or AP009256_1_431 or AP009256_1_508 or AP009256_1_526 or AP009256_1_618 or AP009256_1_656

4. L-Cystine L-Cysteine-lyase (deaminating), EC 4.4.1.13
   H2O + L-Cystine ⇌ Pyruvate + NH3 + Thiocysteine  (cytosol)
   Genes: AP009256_1_1214 or AP009256_1_431 or AP009256_1_508 or AP009256_1_526 or AP009256_1_618 or AP009256_1_656

5. O4-succinyl-L-homoserine:hydrogen sulfide S-(3-amino-3-carboxypropyl)transferase, EC 2.5.1.48
   H2S + O-Succinyl-L-homoserine ⇌ Succinate + Homocysteine  (cytosol)
   Genes: AP009256_1_431 or AP009256_1_508 or AP009256_1_526 or AP009256_1_618

6. O4-succinyl-L-homoserine:L-selenocysteine Se-(3-amino-3-carboxypropyl)transferase, EC 2.5.1.48
   Selenocysteine + O-Succinylhomoserine ⇌ H+ + Succinate + Selenocystathionine  (cytosol)
   Genes: AP009256_1_431 or AP009256_1_508 or AP009256_1_526 or AP009256_1_618

7. O-Succinyl-L-homoserine succinate-lyase (adding cysteine), EC 2.5.1.48
   L-Cysteine + O-Succinyl-L-homoserine ⇌ H+ + Succinate + (2R)-2-azaniumyl-4-{[(2R)-2-azaniumyl-2-carboxylatoethyl]sulfanyl}butanoate  (cytosol)
   Genes: AP009256_1_431 or AP009256_1_508 or AP009256_1_526 or AP009256_1_618

8. L-cystathionine L-homocysteine-lyase (deaminating; pyruvate-forming), EC 4.4.1.13
   H2O + (2R)-2-azaniumyl-4-{[(2R)-2-azaniumyl-2-carboxylatoethyl]sulfanyl}butanoate → Pyruvate + NH3 + Homocysteine  (cytosol)
   Genes: AP009256_1_1214 or AP009256_1_508 or AP009256_1_526 or AP009256_1_618 or AP009256_1_656

9. 5-Methyltetrahydrofolate:L-homocysteine S-methyltransferase, EC 2.1.1.13
   Homocysteine + 5-Methyltetrahydrofolate → L-Methionine + Tetrahydrofolate  (cytosol)

10. 5-Methyltetrahydropteroyltri-L-glutamate:L-homocysteine S-methyltransferase, EC 2.1.1.14
   Homocysteine + 5-Methyltetrahydropteroyltri-L-glutamate → L-Methionine + Tetrahydropteroyltri-L-glutamate  (cytosol)
   Genes: AP009256_1_782

11. 5-methyltetrahydropteroyltri-L-glutamate:L-selenohomocysteine Se-methyltransferase, EC 2.1.1.14
   5-Methyltetrahydropteroyltri-L-glutamate + Selenohomocysteine ⇌ Tetrahydropteroyltri-L-glutamate + Selenomethionine  (cytosol)
   Genes: AP009256_1_782

12. Selenocystathionine L-homocysteine-lyase (deaminating), EC 4.4.1.13
   H2O + Selenocystathionine → Pyruvate + NH3 + Selenohomocysteine  (cytosol)
   Genes: AP009256_1_1214 or AP009256_1_508 or AP009256_1_526 or AP009256_1_618 or AP009256_1_656

13. O-Acetylhomoserine succinate-lyase (adding cysteine), EC 2.5.1.48
   Selenocysteine + O-Acetylhomoserine ⇌ H+ + Acetate + Selenocystathionine  (cytosol)
   Genes: AP009256_1_431 or AP009256_1_508 or AP009256_1_526 or AP009256_1_618

14. O-Acetyl-L-homoserine succinate-lyase (adding cysteine), EC 2.5.1.48
   O-Acetyl-L-homoserine + L-Cysteine ⇌ H+ + Acetate + Cystathionine  (cytosol)
   Genes: AP009256_1_431 or AP009256_1_508 or AP009256_1_526 or AP009256_1_618

15. Cystathionine L-homocysteine-lyase (deaminating), EC 4.4.1.13
   H2O + Cystathionine → Pyruvate + NH3 + Homocysteine  (cytosol)
   Genes: AP009256_1_1214 or AP009256_1_508 or AP009256_1_526 or AP009256_1_618 or AP009256_1_656

16. O-phosphorylhomoserine:selenocysteine Se-(3-amino-3-carboxypropyl)transferase, EC 2.5.1.48
   Selenocysteine + O-Phosphorylhomoserine ⇌ Phosphate + H+ + Selenocystathionine  (cytosol)
   Genes: AP009256_1_431 or AP009256_1_508 or AP009256_1_526 or AP009256_1_618

17. O-succinylhomoserine lyase (methanethiol), EC 2.5.1.48
   MTTL + O-Succinyl-L-homoserine → H+ + L-Methionine + Succinate  (cytosol)
   Genes: AP009256_1_431 or AP009256_1_508 or AP009256_1_526 or AP009256_1_618

18. S-Alkyl-L-cysteine alkylthiol-lyase (deaminating), EC 4.4.1.13
   H2O + H+ + S-Alkyl-L-cysteine → Pyruvate + NH3 + Alkyl thiol  (cytosol)
   Genes: AP009256_1_1214 or AP009256_1_508 or AP009256_1_526 or AP009256_1_618 or AP009256_1_656

19. RS-CH2-CH(NH3+)COO- thiol-lyase (deaminating), EC 4.4.1.13
   H2O + H+ + S-Aryl-L-cysteine → Pyruvate + NH3 + RSH  (cytosol)
   Genes: AP009256_1_1214 or AP009256_1_508 or AP009256_1_526 or AP009256_1_618 or AP009256_1_656

20. O-phosphorylhomoserine:selenocysteine Se-(3-amino-3-carboxypropyl)transferase, EC 2.5.1.48
   O-Phospho-L-homoserine + Selenocysteine → Phosphate + Selenocystathionine  (cytosol)
   Genes: AP009256_1_431 or AP009256_1_508 or AP009256_1_526 or AP009256_1_618